One subsystem of output (mishakula-group/BioEMMA_article), a genome-scale metabolic model of an organism or community that the file does not name: 3 reactions and 2 genes.

- ATP + D-Fructose -> H+ + ADP + D-fructose-6-phosphate in the cytosol. ATP:D-fructose 6-phosphotransferase (EC 2.7.1.4), encoded by GJPNBCKF_01395 or GJPNBCKF_02466. KEGG R00760; MetaNetX MNXR106668.
- ATP + D-Fructose -> H+ + ADP + 6-O-phosphonato-beta-D-fructofuranose in the cytosol. ATP:D-fructose 6-phosphotransferase (EC 2.7.1.4), encoded by GJPNBCKF_01395 or GJPNBCKF_02466.
- ATP + FRUCTOSE -> H+ + ADP + 6-O-phosphonato-beta-D-fructofuranose in the cytosol. ATP:D-fructose 6-phosphotransferase (EC 2.7.1.4), encoded by GJPNBCKF_01395 or GJPNBCKF_02466.

Genes: GJPNBCKF_01395, GJPNBCKF_02466

Subsystem: sucrose degradation VII (sucrose 3-dehydrogenase)